AGORA2 Streptococcus agalactiae GB00900: genome-scale metabolic model of Streptococcus agalactiae GB00900 (version 2.01)
AGORA2 reconstructs the metabolism of human-associated microbes: drafts from KBase/ModelSEED refined with the DEMETER pipeline (Heinken et al. 2023, PMID 36658342).

The model has 2186 reactions, 1969 metabolites and 878 genes. Metabolites by compartment: cytosol 1506, extracellular space 463.

Subsystems (reactions, genes):
- Exchange/demand reaction: 477, 123
- Transport, extracellular: 470, 127
- Drug metabolism: 174, 5
- Glycerophospholipid metabolism: 128, 39
- Fatty acid synthesis: 120, 9
- Nucleotide interconversion: 70, 50
- Cell wall biosynthesis: 60, 33
- Glycolysis/gluconeogenesis: 34, 45
- Folate metabolism: 28, 27
- Xenobiotics metabolism: 26, 21
- Methionine and cysteine metabolism: 23, 30
- Pyruvate metabolism: 23, 37
- Pyrimidine synthesis: 22, 17
- Ubiquinone and other terpenoid-quinone biosynthesis: 20, 2
- Pentose phosphate pathway: 19, 30
- Aminosugar metabolism: 19, 27
- Starch and sucrose metabolism: 19, 12
- Arginine and proline metabolism: 18, 25
- Pentose and glucuronate interconversions: 18, 23
- Peptide metabolism: 18, 2
- Fructose and mannose metabolism: 16, 24
- Glycine, serine, alanine, and threonine metabolism: 16, 17
- Flavonoid, isoflavonoid, and polyphenol metabolism: 16, 12
- Purine catabolism: 14, 17
- NAD metabolism: 14, 17
- Vitamin B2 metabolism: 13, 16
- Histidine metabolism: 13, 7
- Reactions with no subsystem: 13, 19
- Pyrimidine catabolism: 12, 13
- Valine, leucine, and isoleucine metabolism: 12, 6
- Fatty acid oxidation: 11, 11
- Purine synthesis: 11, 11
- Phenylalanine metabolism: 11, 15
- CoA synthesis: 10, 11
- Vitamin B12 metabolism: 10, 0
- Miscellaneous: 10, 13
- Thiamine metabolism: 10, 18
- Alanine and aspartate metabolism: 8, 8
- Terpenoid backbone biosynthesis: 8, 6
- Galactose metabolism: 8, 9
- Propanoate metabolism: 7, 15
- Beta-alanine metabolism: 7, 11
- Heme synthesis: 7, 1
- Squalene and cholesterol synthesis: 7, 14
- Vitamin B6 metabolism: 6, 6
- Tryptophan metabolism: 6, 6
- Inositol phosphate metabolism: 6, 5
- Lysine metabolism: 5, 4
- Butanoate metabolism: 5, 10
- Sulfur metabolism: 5, 11
- Glutamate metabolism: 5, 5
- Glutathione metabolism: 5, 6
- Urea cycle: 5, 5
- Glyoxylate and dicarboxylate metabolism: 5, 6
- Tyrosine metabolism: 4, 8
- Nucleotide salvage pathway: 4, 9
- Nucleotide sugar metabolism: 4, 9
- Cholesterol metabolism: 4, 3
- O-glycan degradation: 4, 1
- Vitamin A metabolism: 4, 6
- Tetrahydrobiopterin metabolism: 3, 2
- Bile acid metabolism: 3, 7
- Geraniol degradation: 3, 5
- Fatty acid biosynthesis: 3, 1
- Benzoate degradation: 2, 3
- Zeatin biosynthesis: 2, 2
- Toluene degradation: 2, 2
- Plant polysaccharide degradation: 2, 2
- N-glycan degradation: 2, 1
- Ascorbate and aldarate metabolism: 2, 4
- Biotin metabolism: 2, 5
- Atrazine degradation: 2, 4
- C5-branched dibasic acid metabolism: 2, 4
- tRNA Charging: 2, 1
- Lipopolysaccharide biosynthesis: 2, 3
- Histone phosphorylation: 2, 4
- Limonene and pinene degradation: 2, 2
- Unassigned: 2, 6
- Selenoamino acid metabolism: 2, 4
- ROS detoxification: 2, 2
- Taurine and hypotaurine metabolism: 2, 4
- Others: 2, 6
- Carbon fixation pathways in prokaryotes: 1, 1
- Steroid metabolism: 1, 1
- Sphingolipid metabolism: 1, 2
- Biosynthesis of siderophore group nonribosomal peptides: 1, 3
- Primary amine metabolism: 1, 5
- Citric acid cycle: 1, 2
- Cyanoamino acid metabolism: 1, 3
- Oxidative phosphorylation: 1, 2
- Lipoate metabolism: 1, 2
- CoA catabolism: 1, 1
- Bile acid synthesis: 1, 3